# Biosynthesis of nucleotide sugars - Alteromonas stellipolaris LMG 21856
KEGG pathway asp01250
Organism: Alteromonas stellipolaris LMG 21856 (Prokaryotes > Bacteria > other Gammaproteobacteria > Alteromonas)
Derived from the reference map by orthology, which does not show that the pathway is active here.
Class: Pathway map

## UDP-MurNAc biosynthesis, Fru-6P => UDP-MurNAc (module M00995, complete in this genome)
(1) D-Fructose 6-phosphate => D-Glucosamine 6-phosphate. L-Glutamine + D-Fructose 6-phosphate <=> L-Glutamate + D-Glucosamine 6-phosphate (R00768, EC 2.6.1.16). Catalysed by glutamine---fructose-6-phosphate transaminase (isomerizing): AOR13_3721.
(2) D-Glucosamine 6-phosphate => alpha-D-Glucosamine 1-phosphate. alpha-D-Glucosamine 1-phosphate <=> D-Glucosamine 6-phosphate (R02060, EC 5.4.2.10). Catalysed by phosphoglucosamine mutase: AOR13_1755.
(3) alpha-D-Glucosamine 1-phosphate => N-Acetyl-alpha-D-glucosamine 1-phosphate. Acetyl-CoA + alpha-D-Glucosamine 1-phosphate <=> CoA + N-Acetyl-alpha-D-glucosamine 1-phosphate (R05332, EC 2.3.1.157). Catalysed by bifunctional UDP-N-acetylglucosamine pyrophosphorylase / glucosamine-1-phosphate N-acetyltransferase: AOR13_3718.
(4) N-Acetyl-alpha-D-glucosamine 1-phosphate => UDP-N-acetyl-alpha-D-glucosamine. UTP + N-Acetyl-alpha-D-glucosamine 1-phosphate <=> Diphosphate + UDP-N-acetyl-alpha-D-glucosamine (R00416, EC 2.7.7.23). Catalysed by bifunctional UDP-N-acetylglucosamine pyrophosphorylase / glucosamine-1-phosphate N-acetyltransferase: AOR13_3718.
(5) UDP-N-acetyl-alpha-D-glucosamine => UDP-N-acetyl-3-(1-carboxyvinyl)-D-glucosamine. Phosphoenolpyruvate + UDP-N-acetyl-alpha-D-glucosamine <=> UDP-N-acetyl-3-(1-carboxyvinyl)-D-glucosamine + Orthophosphate (R00660, EC 2.5.1.7). Catalysed by UDP-N-acetylglucosamine 1-carboxyvinyltransferase: AOR13_2722.
(6) UDP-N-acetyl-3-(1-carboxyvinyl)-D-glucosamine => UDP-N-acetylmuramate. UDP-N-acetylmuramate + NAD+ <=> UDP-N-acetyl-3-(1-carboxyvinyl)-D-glucosamine + NADH + H+ (R03191, EC 1.3.1.98). Catalysed by UDP-N-acetylmuramate dehydrogenase: AOR13_2. Alternatively: UDP-N-acetylmuramate + NADP+ <=> UDP-N-acetyl-3-(1-carboxyvinyl)-D-glucosamine + NADPH + H+ (R03192, EC 1.3.1.98). Catalysed by UDP-N-acetylmuramate dehydrogenase: AOR13_2.

## CMP-KDO biosynthesis, ribulose-5P => CMP-KDO (module M00063, complete in this genome)
(1) D-Ribulose 5-phosphate => D-Arabinose 5-phosphate. D-Arabinose 5-phosphate <=> D-Ribulose 5-phosphate (R01530, EC 5.3.1.13). Catalysed by arabinose-5-phosphate isomerase: AOR13_2730.
(2) D-Arabinose 5-phosphate => 3-Deoxy-D-manno-octulosonate 8-phosphate. 3-Deoxy-D-manno-octulosonate 8-phosphate + Orthophosphate <=> Phosphoenolpyruvate + D-Arabinose 5-phosphate + H2O (R03254, EC 2.5.1.55). Catalysed by 2-dehydro-3-deoxyphosphooctonate aldolase (KDO 8-P synthase): AOR13_2042.
(3) 3-Deoxy-D-manno-octulosonate 8-phosphate => 3-Deoxy-D-manno-octulosonate. 3-Deoxy-D-manno-octulosonate 8-phosphate + H2O <=> 3-Deoxy-D-manno-octulosonate + Orthophosphate (R03350, EC 3.1.3.45). Catalysed by 3-deoxy-D-manno-octulosonate 8-phosphate phosphatase (KDO 8-P phosphatase): AOR13_2731.
(4) 3-Deoxy-D-manno-octulosonate => CMP-3-deoxy-D-manno-octulosonate. CTP + 3-Deoxy-D-manno-octulosonate <=> Diphosphate + CMP-3-deoxy-D-manno-octulosonate (R03351, EC 2.7.7.38). Catalysed by 3-deoxy-manno-octulosonate cytidylyltransferase (CMP-KDO synthetase): AOR13_1391, AOR13_4041.

## dTDP-L-Rha biosynthesis, Glc-1P => dTDP-L-Rha (module M00793, complete in this genome)
(1) D-Glucose 1-phosphate => dTDP-glucose. dTTP + D-Glucose 1-phosphate <=> Diphosphate + dTDP-glucose (R02328, EC 2.7.7.24). Catalysed by glucose-1-phosphate thymidylyltransferase: AOR13_4053.
(2) dTDP-glucose => dTDP-4-oxo-6-deoxy-D-glucose. dTDP-glucose <=> dTDP-4-oxo-6-deoxy-D-glucose + H2O (R06513, EC 4.2.1.46). Catalysed by dTDP-glucose 4,6-dehydratase: AOR13_4056.
(3) dTDP-4-oxo-6-deoxy-D-glucose <=> dTDP-4-dehydro-beta-L-rhamnose (R06514, EC 5.1.3.13). Catalysed by dTDP-4-dehydrorhamnose 3,5-epimerase: AOR13_4054.
(4) dTDP-4-dehydro-beta-L-rhamnose => dTDP-L-rhamnose. dTDP-L-rhamnose + NADP+ <=> dTDP-4-dehydro-beta-L-rhamnose + NADPH + H+ (R02777, EC 1.1.1.133). Catalysed by dTDP-4-dehydrorhamnose reductase: AOR13_4055.

## UDP-Glc biosynthesis, Glc => UDP-Glc (module M00549, complete in this genome)
(1) alpha-D-Glucose => alpha-D-Glucose 6-phosphate. ATP + alpha-D-Glucose <=> ADP + alpha-D-Glucose 6-phosphate (R01786, EC 2.7.1.2). Catalysed by glucokinase: AOR13_1161.
(2) alpha-D-Glucose 6-phosphate => D-Glucose 1-phosphate. D-Glucose 1-phosphate <=> alpha-D-Glucose 6-phosphate (R00959, EC 5.4.2.2). Catalysed by phosphoglucomutase: AOR13_2028.
(3) D-Glucose 1-phosphate => UDP-glucose. UTP + D-Glucose 1-phosphate <=> Diphosphate + UDP-glucose (R00289, EC 2.7.7.9). Catalysed by UTP--glucose-1-phosphate uridylyltransferase: AOR13_2573.

## UDP-Gal biosynthesis, Gal => UDP-Gal (module M00554, complete in this genome)
(1) alpha-D-Galactose => alpha-D-Galactose 1-phosphate. ATP + alpha-D-Galactose <=> ADP + alpha-D-Galactose 1-phosphate (R01092, EC 2.7.1.6). Catalysed by galactokinase: AOR13_3282.
(2) alpha-D-Galactose 1-phosphate => UDP-alpha-D-galactose. UDP-glucose + alpha-D-Galactose 1-phosphate <=> D-Glucose 1-phosphate + UDP-alpha-D-galactose (R00955, EC 2.7.7.12). Catalysed by UDPglucose--hexose-1-phosphate uridylyltransferase: AOR13_3283.

## UDP-GlcA/GalA biosynthesis, UDP-Glc => UDP-GlcA => UDP-GalA (module M00999, complete in this genome)
(1) UDP-glucose => UDP-glucuronate. UDP-glucose + H2O + 2 NAD+ <=> UDP-glucuronate + 2 NADH + 2 H+ (R00286, EC 1.1.1.22). Catalysed by UDPglucose 6-dehydrogenase: AOR13_4057.
(2) UDP-glucuronate <=> UDP-D-galacturonate (R01385, EC 5.1.3.6). Catalysed by UDP-glucuronate 4-epimerase: AOR13_744.

## ADP-LDmanHep biosynthesis, sedoheptulose-7P => ADP-LDmanHep (module M00064, partly present)
(1) Sedoheptulose 7-phosphate <=> D-glycero-beta-D-manno-Heptose 7-phosphate (R05645, EC 5.3.1.28). Catalysed by D-sedoheptulose 7-phosphate isomerase: AOR13_351.
(2) D-glycero-beta-D-manno-Heptose 7-phosphate => D-glycero-beta-D-manno-Heptose 1,7-bisphosphate. ATP + D-glycero-beta-D-manno-Heptose 7-phosphate <=> ADP + D-glycero-beta-D-manno-Heptose 1,7-bisphosphate (R05646, EC 2.7.1.167). Catalysed by D-beta-D-heptose 7-phosphate kinase / D-beta-D-heptose 1-phosphate adenosyltransferase: AOR13_714.
(3) D-glycero-beta-D-manno-Heptose 1,7-bisphosphate => D-glycero-beta-D-manno-Heptose 1-phosphate. D-glycero-beta-D-manno-Heptose 1,7-bisphosphate + H2O <=> D-glycero-beta-D-manno-Heptose 1-phosphate + Orthophosphate (R05647, EC 3.1.3.82). Catalysed by D-glycero-D-manno-heptose 1,7-bisphosphate phosphatase: AOR13_1444.
(4) D-glycero-beta-D-manno-Heptose 1-phosphate => ADP-D-glycero-beta-D-manno-heptose. ATP + D-glycero-beta-D-manno-Heptose 1-phosphate <=> Diphosphate + ADP-D-glycero-beta-D-manno-heptose (R05644, EC 2.7.7.70). Catalysed by D-beta-D-heptose 7-phosphate kinase / D-beta-D-heptose 1-phosphate adenosyltransferase: AOR13_714.
(5) ADP-D-glycero-beta-D-manno-heptose => ADP-L-glycero-beta-D-manno-heptose. Reaction R05176. No gene is listed for this step.

## GDP-D-Rha4N biosynthesis, Fru-6P => GDP-D-Rha4N (module M01006, partly present)
(1) D-Fructose 6-phosphate <=> D-Mannose 6-phosphate. Reaction R00772. No gene is listed for this step.
(2) D-Mannose 6-phosphate <=> D-Mannose 1-phosphate (R01818, EC 5.4.2.8). Catalysed by phosphomannomutase: AOR13_1400.
(3) D-Mannose 1-phosphate => GDP-mannose. GTP + D-Mannose 1-phosphate <=> Diphosphate + GDP-mannose (R00885, EC 2.7.7.13). Catalysed by mannose-1-phosphate guanylyltransferase: AOR13_1949, AOR13_4033.
(4) GDP-mannose => GDP-4-dehydro-6-deoxy-D-mannose. GDP-mannose <=> GDP-4-dehydro-6-deoxy-D-mannose + H2O (R00888, EC 4.2.1.47). Catalysed by GDPmannose 4,6-dehydratase: AOR13_2483.
(5) GDP-4-dehydro-6-deoxy-D-mannose => GDP-4-amino-4,6-dideoxy-alpha-D-mannose. GDP-4-amino-4,6-dideoxy-alpha-D-mannose + 2-Oxoglutarate <=> GDP-4-dehydro-6-deoxy-D-mannose + L-Glutamate (R10460, EC 2.6.1.102). Catalysed by perosamine synthetase: AOR13_2482.

## GDP-DDmanHep biosynthesis, sedoheptulose-7P => GDP-DDmanHep (module M01028, partly present)
(1) Sedoheptulose 7-phosphate <=> D-glycero-alpha-D-manno-Heptose 7-phosphate (R09769, EC 5.3.1.28). Catalysed by D-sedoheptulose 7-phosphate isomerase: AOR13_351.
(2) D-glycero-alpha-D-manno-Heptose 7-phosphate => D-glycero-alpha-D-manno-Heptose 1,7-bisphosphate. Reaction R09770. No gene is listed for this step.
(3) D-glycero-alpha-D-manno-Heptose 1,7-bisphosphate => D-glycero-alpha-D-manno-Heptose 1-phosphate. D-glycero-alpha-D-manno-Heptose 1,7-bisphosphate + H2O <=> D-glycero-alpha-D-manno-Heptose 1-phosphate + Orthophosphate (R09771, EC 3.1.3.83). Catalysed by D-glycero-D-manno-heptose 1,7-bisphosphate phosphatase: AOR13_1444.
(4) D-glycero-alpha-D-manno-Heptose 1-phosphate => GDP-D-glycero-alpha-D-manno-heptose. Reaction R09772. No gene is listed for this step.

## Further reactions
UDP-N-acetyl-alpha-D-glucosamine => UDP-2-acetamido-2,6-dideoxy-beta-L-arabino-hexos-4-ulose. UDP-N-acetyl-alpha-D-glucosamine <=> UDP-2-acetamido-2,6-dideoxy-beta-L-arabino-hexos-4-ulose + H2O (R09697, EC 4.2.1.115). Catalysed by UDP-N-acetylglucosamine 4,6-dehydratase: AOR13_2466.
Pseudaminic acid => CMP-pseudaminic acid. Pseudaminic acid + CTP <=> CMP-pseudaminic acid + Diphosphate (R09843, EC 2.7.7.81). Catalysed by pseudaminic acid cytidylyltransferase: AOR13_2468.
UDP-N-acetyl-2-amino-2-deoxy-D-glucuronate => UDP-2-acetamido-2-deoxy-alpha-D-ribo-hex-3-uluronate. UDP-N-acetyl-2-amino-2-deoxy-D-glucuronate + NAD+ <=> UDP-2-acetamido-2-deoxy-alpha-D-ribo-hex-3-uluronate + NADH + H+ (R10140, EC 1.1.1.335). Catalysed by UDP-N-acetyl-2-amino-2-deoxyglucuronate dehydrogenase: AOR13_496.
1,6-Anhydro-N-acetyl-beta-muramate => N-Acetylmuramic acid 6-phosphate. ATP + 1,6-Anhydro-N-acetyl-beta-muramate + H2O <=> ADP + N-Acetylmuramic acid 6-phosphate (R12755, EC 2.7.1.170). Catalysed by anhydro-N-acetylmuramic acid kinase: AOR13_301.
UDP-glucose <=> UDP-alpha-D-galactose (R00291, EC 5.1.3.2). Catalysed by UDP-glucose 4-epimerase: AOR13_2583.
D-Glucose 1-phosphate => ADP-glucose. ATP + D-Glucose 1-phosphate <=> Diphosphate + ADP-glucose (R00948, EC 2.7.7.27). Catalysed by glucose-1-phosphate adenylyltransferase: AOR13_1921, AOR13_657.
alpha-D-Glucose 6-phosphate <=> D-Fructose 6-phosphate (R13199, EC 5.3.1.9). Catalysed by glucose-6-phosphate isomerase: AOR13_381.
D-Fructose => D-Fructose 6-phosphate. ATP + D-Fructose <=> ADP + D-Fructose 6-phosphate (R00760, EC 2.7.1.4). Catalysed by fructokinase: AOR13_3871.

## Modules complete in this genome
CMP-KDO biosynthesis, ribulose-5P => CMP-KDO (M00063)
UDP-Glc biosynthesis, Glc => UDP-Glc (M00549)
UDP-Gal biosynthesis, Gal => UDP-Gal (M00554)
dTDP-L-Rha biosynthesis, Glc-1P => dTDP-L-Rha (M00793)
UDP-GlcNAc biosynthesis, prokaryotes, Fru-6P => UDP-GlcNAc (M00909)
UDP-MurNAc biosynthesis, Fru-6P => UDP-MurNAc (M00995)
UDP-GlcA/GalA biosynthesis, UDP-Glc => UDP-GlcA => UDP-GalA (M00999)
